Pathway: Biosynthesis of nucleotide sugars - Aminobacter sp. MDW-2
KEGG pathway amiw01250
Organism: Aminobacter sp. MDW-2 (Prokaryotes > Bacteria > Alphaproteobacteria > Aminobacter)
Derived from the reference map by orthology, which does not show that the pathway is active here.
Only part of this genome's gene assignments is listed here.
Class: Pathway map

[UDP-MurNAc biosynthesis, Fru-6P => UDP-MurNAc (module M00995, complete in this genome)]
Step 1: D-Fructose 6-phosphate => D-Glucosamine 6-phosphate. L-Glutamine + D-Fructose 6-phosphate <=> L-Glutamate + D-Glucosamine 6-phosphate (R00768, EC 2.6.1.16). Catalysed by glutamine---fructose-6-phosphate transaminase (isomerizing): glmS (H5P29_19415).
Step 2: D-Glucosamine 6-phosphate => alpha-D-Glucosamine 1-phosphate. Reaction R02060.
Step 3: alpha-D-Glucosamine 1-phosphate => N-Acetyl-alpha-D-glucosamine 1-phosphate. Acetyl-CoA + alpha-D-Glucosamine 1-phosphate <=> CoA + N-Acetyl-alpha-D-glucosamine 1-phosphate (R05332, EC 2.3.1.157). Catalysed by bifunctional UDP-N-acetylglucosamine pyrophosphorylase / glucosamine-1-phosphate N-acetyltransferase: glmU (H5P29_19420).
Step 4: N-Acetyl-alpha-D-glucosamine 1-phosphate => UDP-N-acetyl-alpha-D-glucosamine. UTP + N-Acetyl-alpha-D-glucosamine 1-phosphate <=> Diphosphate + UDP-N-acetyl-alpha-D-glucosamine (R00416, EC 2.7.7.23). Catalysed by bifunctional UDP-N-acetylglucosamine pyrophosphorylase / glucosamine-1-phosphate N-acetyltransferase: glmU.
Step 5: UDP-N-acetyl-alpha-D-glucosamine => UDP-N-acetyl-3-(1-carboxyvinyl)-D-glucosamine. Phosphoenolpyruvate + UDP-N-acetyl-alpha-D-glucosamine <=> UDP-N-acetyl-3-(1-carboxyvinyl)-D-glucosamine + Orthophosphate (R00660, EC 2.5.1.7). Catalysed by UDP-N-acetylglucosamine 1-carboxyvinyltransferase: murA (H5P29_24850), murA (H5P29_27340).
Step 6: UDP-N-acetyl-3-(1-carboxyvinyl)-D-glucosamine => UDP-N-acetylmuramate. Reaction R03191 or R03192.

[Further reactions]
UDP-glucose <=> UDP-alpha-D-galactose (R00291, EC 5.1.3.2). Catalysed by UDP-glucose 4-epimerase: galE (H5P29_27595).
D-Glucose 1-phosphate => ADP-glucose. ATP + D-Glucose 1-phosphate <=> Diphosphate + ADP-glucose (R00948, EC 2.7.7.27). Catalysed by glucose-1-phosphate adenylyltransferase: glgC (H5P29_24590).

[Modules complete in this genome]
UDP-GlcNAc biosynthesis, prokaryotes, Fru-6P => UDP-GlcNAc (M00909)
UDP-MurNAc biosynthesis, Fru-6P => UDP-MurNAc (M00995)
